Starch and sucrose metabolism in an organism or community that the file does not name
Subsystem of lane121s003976_shovill (franciscozorrilla/soil_auxo), a genome-scale metabolic model of an organism or community that the file does not name. It holds 3 reactions and 2 genes.
The model file names no subsystems; reactions are grouped by the subsystem or pathway that their identifiers have in BiGG, VMH, KEGG or MetaCyc, so a group may be only a fragment of its pathway.

1. Maltose 6  phosphate glucosidase (MAL6PG), EC 3.2.1.122
   H2O + Maltose 6'-phosphate <=> D-Glucose 6-phosphate + D-Glucose  (cytosol)
   Rhea 20421, 20422; KEGG R00838, R06115; MetaNetX MNXR101336

2. Alpha glucosidase (MALT), EC 3.2.1.20
   H2O + Maltose => 2 D-Glucose  (cytosol)
   Genes: contig00017_68
   KEGG R00028; MetaNetX MNXR101350

3. Maltose phosphorylase (MPL), EC 2.4.1.8
   Maltose + Phosphate => Beta D Glucose 1 phosphate + D-Glucose  (cytosol)
   Genes: contig00009_102
   Rhea 21116, 21117; KEGG R01555, R06040; MetaNetX MNXR101717

Genes: contig00017_68, contig00009_102